# Cardiolipin Biosynthesis CL(a-13:0/i-12:0/i-24:0/i-21:0) (SMP0045577, PW046483)

Organism: Homo sapiens
Category: Metabolite Pathway / Disease

## Description
Cardiolipin (CL) is an important component of the inner mitochondrial membrane where it constitutes about 20% of the total lipid composition. It is essential for the optimal function of numerous enzymes that are involved in mitochondrial energy metabolism. (Wikipedia) Cardiolipin biosynthesis occurs mainly in the mitochondria, but there also exists an alternative synthesis route for CDP-diacylglycerol that takes place in the endoplasmic reticulum. This second route may supplement this pathway. All membrane-localized enzymes are coloured dark green in the image. First, dihydroxyacetone phosphate (or glycerone phosphate) from glycolysis is used by the cytosolic enzyme glycerol-3-phosphate dehydrogenase [NAD(+)] to synthesize sn-glycerol 3-phosphate. Second, the mitochondrial outer membrane enzyme glycerol-3-phosphate acyltransferase esterifies an acyl-group to the sn-1 position of sn-glycerol 3-phosphate to form 1-acyl-sn-glycerol 3-phosphate (lysophosphatidic acid or LPA). Third, the enzyme 1-acyl-sn-glycerol-3-phosphate acyltransferase converts LPA into phosphatidic acid (PA or 1,2-diacyl-sn-glycerol 3-phosphate) by esterifying an acyl-group to the sn-2 position of the glycerol backbone. PA is then transferred to the inner mitochondrial membrane to continue cardiolipin synthesis. Fourth, magnesium-dependent phosphatidate cytidylyltransferase catalyzes the conversion of PA into CDP-diacylglycerol. Fifth, CDP-diacylglycerol--glycerol-3-phosphate 3-phosphatidyltransferase synthesizes phosphatidylglycerophosphate (PGP). Sixth, phosphatidylglycerophosphatase and protein-tyrosine phosphatase dephosphorylates PGP to form phosphatidylglycerol (PG). Last, cardiolipin synthase catalyzes the synthesis of cardiolipin by transferring a phosphatidyl group from a second CDP-diacylglycerol to PG. It requires a divalent metal cation cofactor. Newly synthesized cardiolipins undergo remodeling, a process carried out by the enzyme tafazzin. A mutated tafazzin gene disrupts this post-synthetic remodeling and causes Barth syndrome (BTHS), an X-linked human disease (PMID: 16973164). BTHS patients seem to lack acyl specificity and consequently, many potential cardiolipin species can exist (PMID: 16226238).

## Reactions and transport
1. NADH + Dihydroxyacetone phosphate + Hydrogen Ion => NAD + Glycerol 3-phosphate; catalysed by Glycerol-3-phosphate dehydrogenase [NAD(+)], cytoplasmic (GPD1)
2. Anteisotridecanoyl-CoA + Glycerol 3-phosphate => Coenzyme A + LPA(a-13:0/0:0); catalysed by Glycerol-3-phosphate acyltransferase 1, mitochondrial (GPAM)
3. Isododecanoyl-CoA + LPA(a-13:0/0:0) => Coenzyme A + PA(a-13:0/i-12:0); catalysed by 1-acyl-sn-glycerol-3-phosphate acyltransferase epsilon (AGPAT5)
4. PA(a-13:0/i-12:0) + Cytidine triphosphate => CDP-DG(a-13:0/i-12:0) + Pyrophosphate; catalysed by Phosphatidate cytidylyltransferase 2 (CDS2); EC 2.7.7.41
5. CDP-DG(a-13:0/i-12:0) + Glycerol 3-phosphate => Cytidine monophosphate + PGP(a-13:0/i-12:0); catalysed by CDP-diacylglycerol--glycerol-3-phosphate 3-phosphatidyltransferase, mitochondrial (PGS1); EC 2.7.8.5
6. Water + PGP(a-13:0/i-12:0) => PG(a-13:0/i-12:0) + Phosphate; catalysed by Phosphatidylglycerophosphatase and protein-tyrosine phosphatase 1 (PTPMT1)
7. CDP-DG(i-24:0/i-21:0) + PG(a-13:0/i-12:0) => Cytidine monophosphate + CL(a-13:0/i-12:0/i-24:0/i-21:0); catalysed by Cardiolipin synthase (CRLS1)

## Linked pathways
Glycolysis via Dihydroxyacetone phosphate

## Proteins
Phosphatidate cytidylyltransferase 2 (CDS2, O95674); Cardiolipin synthase (CRLS1, Q9UJA2); CDP-diacylglycerol--glycerol-3-phosphate 3-phosphatidyltransferase, mitochondrial (PGS1, Q32NB8); Glycerol-3-phosphate acyltransferase 1, mitochondrial (GPAM, Q9HCL2); Glycerol-3-phosphate dehydrogenase [NAD(+)], cytoplasmic (GPD1, P21695); Phosphatidylglycerophosphatase and protein-tyrosine phosphatase 1 (PTPMT1, Q8WUK0); 1-acyl-sn-glycerol-3-phosphate acyltransferase epsilon (AGPAT5, Q9NUQ2)

## Metabolites
Anteisotridecanoyl-CoA; CDP-DG(a-13:0/i-12:0); CDP-DG(i-24:0/i-21:0); CL(a-13:0/i-12:0/i-24:0/i-21:0); Coenzyme A; Cytidine monophosphate; Cytidine triphosphate; Dihydroxyacetone phosphate; Glycerol 3-phosphate; Hydrogen Ion; Isododecanoyl-CoA; LPA(a-13:0/0:0); NAD; NADH; PA(a-13:0/i-12:0); PG(a-13:0/i-12:0); PGP(a-13:0/i-12:0); Phosphate; Pyrophosphate; Water

## References
PMID 16678169, PMID 21173190, PMID 22409430, PMID 18238778, PMID 16460752, PMID 24549054, PMID 7772607, PMID 14702039, PMID 17974005